One subsystem of MAGs_co_1366 (ParkinsonLab/ChickenGIT_modeling), a genome-scale metabolic model of an organism or community that the file does not name: 16 reactions and 3 genes.

- ATP + 2'-Deoxy-5-hydroxymethylcytidine-5'-diphosphate <-> ADP + 2'-Deoxy-5-hydroxymethylcytidine-5'-triphosphate in the cytosol. ATP:2'-deoxy-5-hydroxymethylcytidine-5'-diphosphate phosphotransferase (EC 2.7.4.6), encoded by MAGs_co_1366_fna60_3125_2709.
- ATP + UDP <-> ADP + UTP in the cytosol. ATP:UDP phosphotransferase (EC 2.7.4.6), encoded by MAGs_co_1366_fna60_3125_2709.
- ATP + GDP <-> ADP + GTP in the cytosol. ATP:GDP phosphotransferase (EC 2.7.4.6), encoded by MAGs_co_1366_fna60_3125_2709.
- ATP + NDP <-> ADP + NTP in the cytosol. ATP:nucleoside-diphosphate phosphotransferase (EC 2.7.4.6), encoded by MAGs_co_1366_fna60_3125_2709.
- ATP + GTP -> 2 H+ + AMP + Guanosine 5'-triphosphate,3'-diphosphate in the cytosol. ATP:GTP 3'-diphosphotransferase (EC 2.7.6.5), encoded by MAGs_co_1366_fna52_8266_10104.
- H2O + Guanosine 5'-triphosphate,3'-diphosphate -> Phosphate + H+ + Guanosine 3',5'-bis(diphosphate) in the cytosol. Guanosine 3'-diphosphate 5'-triphosphate 5'-phosphohydrolase (EC 3.6.1.40), no gene assigned.
- H2O + Guanosine 3',5'-bis(diphosphate) -> PPi + GDP in the cytosol. guanosine-3',5'-bis(diphosphate) 3'-diphosphohydrolase (EC 3.1.7.2), encoded by MAGs_co_1366_fna52_8191_9993.
- ATP + CDP <-> ADP + CTP in the cytosol. ATP:CDP phosphotransferase (EC 2.7.4.6), encoded by MAGs_co_1366_fna60_3125_2709.
- ATP + IDP <-> ADP + ITP in the cytosol. ATP:IDP phosphotransferase (EC 2.7.4.6), encoded by MAGs_co_1366_fna60_3125_2709.
- ATP + dADP <-> ADP + dATP in the cytosol. ATP:dADP phosphotransferase (EC 2.7.4.6), encoded by MAGs_co_1366_fna60_3125_2709.
- ATP + dGDP <-> ADP + dGTP in the cytosol. ATP:dGDP phosphotransferase (EC 2.7.4.6), encoded by MAGs_co_1366_fna60_3125_2709.
- ATP + dTDP <-> ADP + TTP in the cytosol. ATP:dTDP phosphotransferase (EC 2.7.4.6), encoded by MAGs_co_1366_fna60_3125_2709.
- ATP + dCDP <-> ADP + dCTP in the cytosol. ATP:dCDP phosphotransferase (EC 2.7.4.6), encoded by MAGs_co_1366_fna60_3125_2709.
- ATP + dUDP <-> ADP + dUTP in the cytosol. ATP:dUDP phosphotransferase (EC 2.7.4.6), encoded by MAGs_co_1366_fna60_3125_2709.
- ATP + dIDP <-> ADP + dITP in the cytosol. ATP:dIDP phosphotransferase (EC 2.7.4.6), encoded by MAGs_co_1366_fna60_3125_2709.
- ATP + GDP -> 2 H+ + AMP + Guanosine 3',5'-bis(diphosphate) in the cytosol. GDP diphosphokinase (EC 2.7.6.5), encoded by MAGs_co_1366_fna52_8266_10104.

Genes: MAGs_co_1366_fna60_3125_2709, MAGs_co_1366_fna52_8191_9993, MAGs_co_1366_fna52_8266_10104

Subsystem: ppGpp biosynthesis